Amino Acid Metabolism in an organism or community that the file does not name
Subsystem of F2R14 (sirno/niche_expansion_data), a genome-scale metabolic model of an organism or community that the file does not name. It holds 5 reactions and 5 genes.
The model file names no subsystems; reactions are grouped by the subsystem or pathway that their identifiers have in BiGG, VMH, KEGG or MetaCyc, so a group may be only a fragment of its pathway.

1. L-alanine dehydrogenase, EC 1.4.1.1
   L-Alanine + H2O + Nicotinamide adenine dinucleotide → H+ + Nicotinamide adenine dinucleotide - reduced + Ammonium + Pyruvate  (cytosol)
   Genes: SEED_fig_6666666_304703_peg_2428

2. Carboxyspermidine dehydrogenase, EC 1.5.1.43
   L-Aspartate 4-semialdehyde + H+ + Nicotinamide adenine dinucleotide phosphate - reduced + Putrescine → H2O + Nicotinamide adenine dinucleotide phosphate + Carboxyspermidine  (cytosol)
   Genes: SEED_fig_6666666_304703_peg_310

3. Carboxynorspermidine decarboxylase, EC 4.1.1.96
   H+ + Carboxyspermidine → CO2 + Spermidine  (cytosol)
   Genes: SEED_fig_6666666_304703_peg_309

4. Pyridoxal-5-phosphate synthase
   Glyceraldehyde 3-phosphate + L-Glutamine + Alpha-D-Ribose 5-phosphate → L-Glutamate + H+ + 3 H2O + Phosphate + Pyridoxal 5'-phosphate  (cytosol)

5. Ornithine transacetylase, EC 2.3.1.35
   N2-Acetyl-L-ornithine + L-Glutamate ⇌ N-Acetyl-L-glutamate + Ornithine  (cytosol)
   Genes: SEED_fig_6666666_304703_peg_1526 or SEED_fig_6666666_304703_peg_158

Genes: SEED_fig_6666666_304703_peg_2428, SEED_fig_6666666_304703_peg_309, SEED_fig_6666666_304703_peg_310, SEED_fig_6666666_304703_peg_1526, SEED_fig_6666666_304703_peg_158